KBase model GCF_000172635.2: Reactions with no subsystem (part 1 of 2)
Organism: Alteromonas macleodii ATCC 27126
219 reactions and 192 genes.

- ATP + CoA + fa6 -> PPi + AMP + fa6coa in the cytosol. FACOAL160(ISO) (EC 6.2.1.3), encoded by MASE_RS09360 and MASE_RS15710 and MASE_RS11950 and MASE_RS03070 and MASE_RS10945.
- fa6coa + 1-isohexadecanoyl-sn-glycerol 3-phosphate -> CoA + H+ + 1,2-diisohexadecanoyl-sn-glycerol 3-phosphate in the cytosol. isohexadecanoyl-1-acylglycerol-3-phosphate O-acyltransferase (EC 2.3.1.51), encoded by MASE_RS15870 and MASE_RS15020.
- CTP + 1,2-diisohexadecanoyl-sn-glycerol 3-phosphate <-> PPi + H+ + CDP-1,2-diisohexadecanoylglycerol in the cytosol. isohexadecanoyl-phosphatidate cytidylyltransferase (EC 2.7.7.41), encoded by MASE_RS04420.
- L-Serine + CDP-1,2-diisohexadecanoylglycerol -> CMP + 2 H+ + Diisohexadecanoylphosphatidylserine in the cytosol. isohexadecanoyl-CDPdiacylglycerol-serine O-phosphatidyltransferase (EC 2.7.8.8), encoded by MASE_RS12240.
- 2 H+ + Diisohexadecanoylphosphatidylserine <-> CO2 + Diisohexadecanoylphosphatidylethanolamine in the cytosol. isohexadecanoyl-phosphatidylserine decarboxylase (EC 4.1.1.65), encoded by MASE_RS01930.
- Glycerol-3-phosphate + CDP-1,2-diisohexadecanoylglycerol <-> CMP + Diisohexadecanoylphosphatidylglycerophosphate in the cytosol. isohexadecanoyl-CDPdiacylglycerol:sn-glycerol-3-phosphate 3-phosphatidyltransferase (EC 2.7.8.5), encoded by MASE_RS09935.
- H2O + Diisohexadecanoylphosphatidylglycerophosphate -> Phosphate + H+ + Diisohexadecanoylphosphatidylglycerol in the cytosol. isohexadecanoyl-Phosphatidylglycerophosphate phosphohydrolase (EC 3.1.3.27), encoded by MASE_RS12370 or MASE_RS02725.
- ATP + 1,2-Diisohexadecanoyl-sn-glycerol <-> ADP + 1,2-diisohexadecanoyl-sn-glycerol 3-phosphate in the cytosol. isohexadecanoyl-Diacylglycerol kinase (EC 2.7.1.107), encoded by MASE_RS03560 and MASE_RS09780.
- Glycerol-3-phosphate + fa6coa -> CoA + 1-isohexadecanoyl-sn-glycerol 3-phosphate in the cytosol. isohexadecanoyl-glycerol-3-phosphate O-acyltransferase (EC 2.3.1.15), encoded by MASE_RS19335 or (MASE_RS02945 and MASE_RS07900).
- CoA + 2 H+ + 14-methyl-pentadecanoyl-ACP <-> fa6coa + ACP in the cytosol. 14-methyl-pentadecanoyl-ACP:[acyl-carrier-protein] transferase (EC 2.3.1.0), encoded by MASE_RS07910.
- CoA + Myristoyl-ACP <-> Myristoyl-CoA + ACP in the cytosol. [Acyl-carrier-protein] acetyltransferase, encoded by MASE_RS07910.
- Glycerol-3-phosphate + Myristoyl-CoA -> CoA + 1-tetradecanoyl-sn-glycerol 3-phosphate in the cytosol. myristoyl-glycerol-3-phosphate O-acyltransferase (EC 2.3.1.15), encoded by MASE_RS19335 or (MASE_RS02945 and MASE_RS07900).
- H+ + Myristoyl-CoA + 1-tetradecanoyl-sn-glycerol 3-phosphate -> CoA + 1,2-ditetradecanoyl-sn-glycerol 3-phosphate in the cytosol. myristoyl-1-acylglycerol-3-phosphate O-acyltransferase (EC 2.3.1.51), encoded by MASE_RS15020 and MASE_RS15870.
- CoA + H+ + Octodecanoyl-ACP <-> strcoa + ACP in the cytosol. stearyl-ACP:[acyl-carrier-protein] transferase (EC 2.3.1.3), encoded by MASE_RS07910.
- H+ + strcoa + 1-octadecanoyl-sn-glycerol 3-phosphate -> CoA + 1,2-dioctadecanoyl-sn-glycerol 3-phosphate in the cytosol. stearoyl-1-acylglycerol-3-phosphate O-acyltransferase (EC 2.3.1.51), encoded by MASE_RS15020 and MASE_RS15870.
- CoA + 2 H+ + 13-methyl-tetra-decanoyl-ACP <-> fa3coa + ACP in the cytosol. 13-methyl-tetra-decanoyl-ACP:[acyl-carrier-protein] transferase (EC 2.3.1.0), encoded by MASE_RS07910.
- Glycerol-3-phosphate + fa3coa -> CoA + 1-isopentadecanoyl-sn-glycerol 3-phosphate in the cytosol. isopentadecanoyl-glycerol-3-phosphate O-acyltransferase (EC 2.3.1.15), encoded by MASE_RS19335 or (MASE_RS02945 and MASE_RS07900).
- fa3coa + 1-isopentadecanoyl-sn-glycerol 3-phosphate -> CoA + H+ + 1,2-diisopentadecanoyl-sn-glycerol 3-phosphate in the cytosol. isopentadecanoyl-1-acylglycerol-3-phosphate O-acyltransferase (EC 2.3.1.51), encoded by MASE_RS15870 and MASE_RS15020.
- ATP + 1,2-Diisopentadecanoyl-sn-glycerol <-> ADP + 1,2-diisopentadecanoyl-sn-glycerol 3-phosphate in the cytosol. isopentadecanoyl-Diacylglycerol kinase (EC 2.7.1.107), encoded by MASE_RS03560 and MASE_RS09780.
- CTP + 1,2-diisopentadecanoyl-sn-glycerol 3-phosphate <-> PPi + H+ + CDP-1,2-diisopentadecanoylglycerol in the cytosol. isopentadecanoyl-phosphatidate cytidylyltransferase (EC 2.7.7.41), encoded by MASE_RS04420.
- Glycerol-3-phosphate + CDP-1,2-diisopentadecanoylglycerol <-> CMP + Diisopentadecanoylphosphatidylglycerophosphate in the cytosol. isopentadecanoyl-CDPdiacylglycerol:sn-glycerol-3-phosphate 3-phosphatidyltransferase (EC 2.7.8.5), encoded by MASE_RS09935.
- H2O + Diisopentadecanoylphosphatidylglycerophosphate -> Phosphate + H+ + Diisopentadecanoylphosphatidylglycerol in the cytosol. isopentadecanoyl-Phosphatidylglycerophosphate phosphohydrolase (EC 3.1.3.27), encoded by MASE_RS12370 or MASE_RS02725.
- L-Serine + CDP-1,2-diisopentadecanoylglycerol -> CMP + 2 H+ + Diisopentadecanoylphosphatidylserine in the cytosol. isopentadecanoyl-CDPdiacylglycerol-serine O-phosphatidyltransferase (EC 2.7.8.8), encoded by MASE_RS12240.
- 2 H+ + Diisopentadecanoylphosphatidylserine <-> CO2 + Diisopentadecanoylphosphatidylethanolamine in the cytosol. isopentadecanoyl-phosphatidylserine decarboxylase (EC 4.1.1.65), encoded by MASE_RS01930.
- 2-Methylbutyryl-CoA + ACP <-> CoA + H+ + 2-methylbutyryl-ACP in the cytosol. 2-methylbutanoyl-CoA:[acyl-carrier-protein] transferase (EC 2.3.1.0), encoded by MASE_RS07910.
- Malonyl-acyl-carrierprotein- + 2-methylbutyryl-ACP -> CO2 + ACP + 4-methyl-3-oxo-hexanoyl-ACP in the cytosol. 4-methyl-3-oxo-hexanoyl-ACP:malonyl-[acyl-carrier-protein] C-acyltransferase (decarboxylating) (EC 2.3.1.0), encoded by MASE_RS07905 and MASE_RS07925.
- Isobutyryl-CoA + ACP <-> CoA + H+ + isobutyryl-ACP in the cytosol. 2-methylpropionyl-CoA:[acyl-carrier-protein] transferase (EC 2.3.1.0), encoded by MASE_RS07910.
- Malonyl-acyl-carrierprotein- + isobutyryl-ACP -> CO2 + ACP + 4-methyl-3-oxo-pentanoyl-ACP in the cytosol. 2-methylpropionyl-ACP:malonyl-[acyl-carrier-protein] C-acyltransferase (decarboxylating) (EC 2.3.1.0), encoded by MASE_RS07925 and MASE_RS07905.
- CoA + 2 H+ + 14-methyl-hexa-decanoyl-ACP <-> fa12coa + ACP in the cytosol. 14-methyl-hexa-decanoyl-ACP:[acyl-carrier-protein] transferase (EC 2.3.1.0), encoded by MASE_RS07910.
- fa12coa + 1-anteisoheptadecanoyl-sn-glycerol 3-phosphate -> CoA + H+ + 1,2-dianteisoheptadecanoyl-sn-glycerol 3-phosphate in the cytosol. anteisoheptadecanoyl-1-acylglycerol-3-phosphate O-acyltransferase (EC 2.3.1.51), encoded by MASE_RS15020 and MASE_RS15870.
- ATP + 1,2-Dianteisoheptadecanoyl-sn-glycerol <-> ADP + 1,2-dianteisoheptadecanoyl-sn-glycerol 3-phosphate in the cytosol. anteisoheptadecanoyl-Diacylglycerol kinase (EC 2.7.1.107), encoded by MASE_RS03560 and MASE_RS09780.
- CTP + 1,2-dianteisoheptadecanoyl-sn-glycerol 3-phosphate <-> PPi + H+ + CDP-1,2-dianteisoheptadecanoylglycerol in the cytosol. anteisoheptadecanoyl-phosphatidate cytidylyltransferase (EC 2.7.7.41), encoded by MASE_RS04420.
- L-Serine + CDP-1,2-dianteisoheptadecanoylglycerol -> CMP + 2 H+ + Dianteisoheptadecanoylphosphatidylserine in the cytosol. anteisoheptadecanoyl-CDPdiacylglycerol-serine O-phosphatidyltransferase (EC 2.7.8.8), encoded by MASE_RS12240.
- 2 H+ + Dianteisoheptadecanoylphosphatidylserine <-> CO2 + Dianteisoheptadecanoylphosphatidylethanolamine in the cytosol. anteisoheptadecanoyl-phosphatidylserine decarboxylase (EC 4.1.1.65), encoded by MASE_RS01930.
- 35.5403 H2O + 40.1102 ATP + 0.00309647 NAD + 0.00309647 NADP + 0.00309647 CoA + 0.00309647 FAD + 0.00309647 Pyridoxal phosphate + 0.00309647 S-Adenosyl-L-methionine + 0.219088 L-Glutamate + 0.00309647 Heme + 0.00309647 Mn2+ + 0.50987 Glycine + 0.00309647 Zn2+ + 0.427934 L-Alanine + 0.135407 GTP + 0.285438 L-Lysine + 0.200831 L-Aspartate + 0.00309647 GSH + 0.00309647 Sulfate + 0.246697 L-Arginine + 0.0841036 CTP + 0.219088 L-Glutamine + 0.179456 L-Serine + 0.00309647 TPP + 0.00309647 Cu2+ + 0.127801 L-Methionine + 0.0908319 UTP + 0.00309647 Ca2+ + 0.0472019 L-Tryptophan + 0.154519 L-Phenylalanine + 0.120677 L-Tyrosine + 0.0761465 L-Cysteine + 0.00309647 Tetrahydrofolate + 0.00309647 Cl- + 0.375389 L-Leucine + 0.0177198 dATP + 0.00309647 Putrescine + 0.0792636 L-Histidine + 0.184355 L-Proline + 0.200831 L-Asparagine + 0.00309647 Co2+ + 0.352233 L-Valine + 0.211073 L-Threonine + 0.00309647 Calomide + 0.00309647 10-Formyltetrahydrofolate + 0.00309647 K+ + 0.00309647 Riboflavin + 0.0143233 dGTP + 0.00309647 Mg + 0.00309647 Spermidine + 0.241799 L-Isoleucine + 0.00309647 5-Methyltetrahydrofolate + 0.0143233 dCTP + 0.0177198 TTP + 0.00309647 Siroheme + 0.0250106 Bactoprenyl diphosphate + 0.00309647 Fe2+ + 0.00309647 fe3 + 0.00309647 ACP + 0.00309647 2-Demethylmenaquinone 8 + 0.0250106 core oligosaccharide lipid A + 0.00309647 Menaquinone 8 + 0.010648 phosphatidylethanolamine dioctadecanoyl + 0.010648 Phosphatidylglycerol dioctadecanoyl + 0.00309647 Ubiquinone-8 + 0.0250106 Peptidoglycan polymer (n subunits) + 0.010648 Diisoheptadecanoylphosphatidylethanolamine + 0.010648 Dianteisoheptadecanoylphosphatidylethanolamine + 0.010648 Diisoheptadecanoylphosphatidylglycerol + 0.010648 Dianteisoheptadecanoylphosphatidylglycerol + 0.010648 Stearoylcardiolipin (B. subtilis) + 0.010648 Isoheptadecanoylcardiolipin (B. subtilis) + 0.010648 Anteisoheptadecanoylcardiolipin (B. subtilis) + Protein biosynthesis + DNA replication + RNA transcription -> 40 ADP + 39.9969 Phosphate + 0.484604 PPi + 40 H+ + 0.00309647 Dimethylbenzimidazole + 0.00309647 Cobinamide + Biomass + 0.00309647 apo-ACP + 0.0250106 Peptidoglycan polymer (n-1 subunits) in the cytosol. GramNegativeBiomass auto biomass, no gene assigned.
- Undecaprenyl-diphospho-N-acetylmuramoyl--N-acetylglucosamine-L-ala-D-glu-meso-2-6-diaminopimeloyl-D-ala-D-ala + Peptidoglycan polymer (n-1 subunits) <-> Bactoprenyl diphosphate + Peptidoglycan polymer (n subunits) in the cytosol. Peptidoglycan subunit synthesis, encoded by MASE_RS01530 and MASE_RS01735.
- Glycerol-3-phosphate + CDP-1,2-dianteisoheptadecanoylglycerol <-> CMP + Dianteisoheptadecanoylphosphatidylglycerophosphate in the cytosol. anteisoheptadecanoyl-CDPdiacylglycerol:sn-glycerol-3-phosphate 3-phosphatidyltransferase (EC 2.7.8.5), encoded by MASE_RS09935.
- H2O + Dianteisoheptadecanoylphosphatidylglycerophosphate -> Phosphate + H+ + Dianteisoheptadecanoylphosphatidylglycerol in the cytosol. anteisoheptadecanoyl-Phosphatidylglycerophosphate phosphohydrolase (EC 3.1.3.27), encoded by MASE_RS12370 or MASE_RS02725.
- 2 Dianteisoheptadecanoylphosphatidylglycerol -> Glycerol + Anteisoheptadecanoylcardiolipin (B. subtilis) in the cytosol. anteisoheptadecanoyl-cardiolipin synthase, no gene assigned.
- Glycerol-3-phosphate + fa12coa -> CoA + 1-anteisoheptadecanoyl-sn-glycerol 3-phosphate in the cytosol. anteisoheptadecanoyl-glycerol-3-phosphate O-acyltransferase (EC 2.3.1.15), encoded by MASE_RS19335 or (MASE_RS02945 and MASE_RS07900).
- CoA + 2 H+ + 12-methyl-tetra-decanoyl-ACP <-> fa4coa + ACP in the cytosol. 12-methyl-tetra-decanoyl-ACP:[acyl-carrier-protein] transferase (EC 2.3.1.0), encoded by MASE_RS07910.
- Glycerol-3-phosphate + fa4coa -> CoA + 1-anteisopentadecanoyl-sn-glycerol 3-phosphate in the cytosol. anteisopentadecanoyl-glycerol-3-phosphate O-acyltransferase (EC 2.3.1.15), encoded by MASE_RS19335 or (MASE_RS02945 and MASE_RS07900).
- fa4coa + 1-anteisopentadecanoyl-sn-glycerol 3-phosphate -> CoA + H+ + 1,2-dianteisopentadecanoyl-sn-glycerol 3-phosphate in the cytosol. anteisopentadecanoyl-1-acylglycerol-3-phosphate O-acyltransferase (EC 2.3.1.51), encoded by MASE_RS15020 and MASE_RS15870.
- CTP + 1,2-dianteisopentadecanoyl-sn-glycerol 3-phosphate <-> PPi + H+ + CDP-1,2-dianteisopentadecanoylglycerol in the cytosol. anteisopentadecanoyl-phosphatidate cytidylyltransferase (EC 2.7.7.41), encoded by MASE_RS04420.
- L-Serine + CDP-1,2-dianteisopentadecanoylglycerol -> CMP + 2 H+ + Dianteisopentadecanoylphosphatidylserine in the cytosol. anteisopentadecanoyl-CDPdiacylglycerol-serine O-phosphatidyltransferase (EC 2.7.8.8), encoded by MASE_RS12240.
- 2 H+ + Dianteisopentadecanoylphosphatidylserine <-> CO2 + Dianteisopentadecanoylphosphatidylethanolamine in the cytosol. anteisopentadecanoyl-phosphatidylserine decarboxylase (EC 4.1.1.65), encoded by MASE_RS01930.
- Glycerol-3-phosphate + CDP-1,2-dianteisopentadecanoylglycerol <-> CMP + Dianteisopentadecanoylphosphatidylglycerophosphate in the cytosol. anteisopentadecanoyl-CDPdiacylglycerol:sn-glycerol-3-phosphate 3-phosphatidyltransferase (EC 2.7.8.5), encoded by MASE_RS09935.
- H2O + Dianteisopentadecanoylphosphatidylglycerophosphate -> Phosphate + H+ + Dianteisopentadecanoylphosphatidylglycerol in the cytosol. anteisopentadecanoyl-Phosphatidylglycerophosphate phosphohydrolase (EC 3.1.3.27), encoded by MASE_RS12370 or MASE_RS02725.
- ATP + 1,2-Dianteisopentadecanoyl-sn-glycerol <-> ADP + 1,2-dianteisopentadecanoyl-sn-glycerol 3-phosphate in the cytosol. anteisopentadecanoyl-Diacylglycerol kinase (EC 2.7.1.107), encoded by MASE_RS03560 and MASE_RS09780.
- CoA + 2 H+ + 12-methyl-tridecanoyl-ACP <-> fa1coa + ACP in the cytosol. 12-methyl-tridecanoyl-ACP:[acyl-carrier-protein] transferase (EC 2.3.1.0), encoded by MASE_RS07910.
- fa1coa + 1-isotetradecanoyl-sn-glycerol 3-phosphate -> CoA + H+ + 1,2-diisotetradecanoyl-sn-glycerol 3-phosphate in the cytosol. isotetradecanoyl-1-acylglycerol-3-phosphate O-acyltransferase (EC 2.3.1.51), encoded by MASE_RS15020 and MASE_RS15870.
- CTP + 1,2-diisotetradecanoyl-sn-glycerol 3-phosphate <-> PPi + H+ + CDP-1,2-diisotetradecanoylglycerol in the cytosol. isotetradecanoyl-phosphatidate cytidylyltransferase (EC 2.7.7.41), encoded by MASE_RS04420.
- L-Serine + CDP-1,2-diisotetradecanoylglycerol -> CMP + 2 H+ + Diisotetradecanoylphosphatidylserine in the cytosol. isotetradecanoyl-CDPdiacylglycerol-serine O-phosphatidyltransferase (EC 2.7.8.8), encoded by MASE_RS12240.
- 2 H+ + Diisotetradecanoylphosphatidylserine <-> CO2 + Diisotetradecanoylphosphatidylethanolamine in the cytosol. isotetradecanoyl-phosphatidylserine decarboxylase (EC 4.1.1.65), encoded by MASE_RS01930.
- Glycerol-3-phosphate + CDP-1,2-diisotetradecanoylglycerol <-> CMP + Diisotetradecanoylphosphatidylglycerophosphate in the cytosol. isotetradecanoyl-CDPdiacylglycerol:sn-glycerol-3-phosphate 3-phosphatidyltransferase (EC 2.7.8.5), encoded by MASE_RS09935.
- H2O + Diisotetradecanoylphosphatidylglycerophosphate -> Phosphate + H+ + Diisotetradecanoylphosphatidylglycerol in the cytosol. isotetradecanoyl-Phosphatidylglycerophosphate phosphohydrolase (EC 3.1.3.27), encoded by MASE_RS12370 or MASE_RS02725.
- ATP + 1,2-Diisotetradecanoyl-sn-glycerol <-> ADP + 1,2-diisotetradecanoyl-sn-glycerol 3-phosphate in the cytosol. isotetradecanoyl-Diacylglycerol kinase (EC 2.7.1.107), encoded by MASE_RS03560 and MASE_RS09780.
- Glycerol-3-phosphate + fa1coa -> CoA + 1-isotetradecanoyl-sn-glycerol 3-phosphate in the cytosol. isotetradecanoyl-glycerol-3-phosphate O-acyltransferase (EC 2.3.1.15), encoded by MASE_RS19335 or (MASE_RS02945 and MASE_RS07900).
- CoA + 2 H+ + 15-methyl-hexa-decanoyl-ACP <-> fa11coa + ACP in the cytosol. 15-methyl-hexa-decanoyl-ACP:[acyl-carrier-protein] transferase (EC 2.3.1.0), encoded by MASE_RS07910.
- Glycerol-3-phosphate + fa11coa -> CoA + 1-isoheptadecanoyl-sn-glycerol 3-phosphate in the cytosol. isoheptadecanoyl-glycerol-3-phosphate O-acyltransferase (EC 2.3.1.15), encoded by MASE_RS19335 or (MASE_RS02945 and MASE_RS07900).
- fa11coa + 1-isoheptadecanoyl-sn-glycerol 3-phosphate -> CoA + H+ + 1,2-diisoheptadecanoyl-sn-glycerol 3-phosphate in the cytosol. isoheptadecanoyl-1-acylglycerol-3-phosphate O-acyltransferase (EC 2.3.1.51), encoded by MASE_RS15870 and MASE_RS15020.
- ATP + 1,2-Diisoheptadecanoyl-sn-glycerol <-> ADP + 1,2-diisoheptadecanoyl-sn-glycerol 3-phosphate in the cytosol. isoheptadecanoyl-Diacylglycerol kinase (EC 2.7.1.107), encoded by MASE_RS03560 and MASE_RS09780.
- CTP + 1,2-diisoheptadecanoyl-sn-glycerol 3-phosphate <-> PPi + H+ + CDP-1,2-diisoheptadecanoylglycerol in the cytosol. isoheptadecanoyl-phosphatidate cytidylyltransferase (EC 2.7.7.41), encoded by MASE_RS04420.
- L-Serine + CDP-1,2-diisoheptadecanoylglycerol -> CMP + 2 H+ + Diisoheptadecanoylphosphatidylserine in the cytosol. isoheptadecanoyl-CDPdiacylglycerol-serine O-phosphatidyltransferase (EC 2.7.8.8), encoded by MASE_RS12240.
- 2 H+ + Diisoheptadecanoylphosphatidylserine <-> CO2 + Diisoheptadecanoylphosphatidylethanolamine in the cytosol. isoheptadecanoyl-phosphatidylserine decarboxylase (EC 4.1.1.65), encoded by MASE_RS01930.
- Glycerol-3-phosphate + CDP-1,2-diisoheptadecanoylglycerol <-> CMP + Diisoheptadecanoylphosphatidylglycerophosphate in the cytosol. isoheptadecanoyl-CDPdiacylglycerol:sn-glycerol-3-phosphate 3-phosphatidyltransferase (EC 2.7.8.5), encoded by MASE_RS09935.
- H2O + Diisoheptadecanoylphosphatidylglycerophosphate -> Phosphate + H+ + Diisoheptadecanoylphosphatidylglycerol in the cytosol. isoheptadecanoyl-Phosphatidylglycerophosphate phosphohydrolase (EC 3.1.3.27), encoded by MASE_RS12370 or MASE_RS02725.
- 2 Diisoheptadecanoylphosphatidylglycerol -> Glycerol + Isoheptadecanoylcardiolipin (B. subtilis) in the cytosol. isoheptadecanoyl-cardiolipin synthase, no gene assigned.
- Isovaleryl-CoA + ACP <-> CoA + H+ + isovaleryl-ACP in the cytosol. 3-methylbutanoyl-CoA:[acyl-carrier-protein] transferase (EC 2.3.1.0), encoded by MASE_RS07910.
- Malonyl-acyl-carrierprotein- + isovaleryl-ACP -> CO2 + ACP + 5-methyl-3-oxo-hexanoyl-ACP in the cytosol. 3-methylbutanoyl-ACP:malonyl-[acyl-carrier-protein] C-acyltransferase (decarboxylating) (EC 2.3.1.0), encoded by MASE_RS07925 and MASE_RS07905.
- NADPH + H+ + 5-methyl-3-oxo-hexanoyl-ACP <-> NADP + 5-methyl-3-hydroxy-hexanoyl-ACP in the cytosol. 5-methyl-3-oxo-hexanoyl-ACP:NADP+ oxidoreductase (EC 1.1.1.0), encoded by MASE_RS07915.
- 5-methyl-3-hydroxy-hexanoyl-ACP -> H2O + 5-methyl-trans-hex-2-enoyl-ACP in the cytosol. 5-methyl-3-hydroxy-hexanoyl-ACP hydro-lyase (EC 4.2.1.0), no gene assigned.
- NADH + H+ + 5-methyl-trans-hex-2-enoyl-ACP -> NAD + 5-methyl-hexanoyl-ACP in the cytosol. 5-methyl-trans-hex-2-enoyl-ACP:NAD+ oxidoreductase (A-specific) (EC 1.3.1.0), no gene assigned.
- Malonyl-acyl-carrierprotein- + 5-methyl-hexanoyl-ACP -> CO2 + ACP + 7-methyl-3-oxo-octanoyl-ACP in the cytosol. 5-methyl-hexanoyl-ACP:malonyl-[acyl-carrier-protein] C-acyltransferase (decarboxylating) (EC 2.3.1.0), encoded by MASE_RS07905 and MASE_RS07925.
- NADPH + H+ + 7-methyl-3-oxo-octanoyl-ACP <-> NADP + 7-methyl-3-hydroxy-octanoyl-ACP in the cytosol. 7-methyl-3-oxo-octanoyl-ACP:NADP+ oxidoreductase (EC 1.1.1.0), encoded by MASE_RS07915.
- 7-methyl-3-hydroxy-octanoyl-ACP -> H2O + 7-methyl-trans-oct-2-enoyl-ACP in the cytosol. 7-methyl-3-hydroxy-octanoyl-ACP hydro-lyase (EC 4.2.1.0), no gene assigned.
- NADPH + H+ + 7-methyl-trans-oct-2-enoyl-ACP -> NADP + 7-methyl-octanoyl-ACP in the cytosol. 7-methyl-trans-oct-2-enoyl-ACP:NADP+ oxidoreductase (A-specific) (EC 1.3.1.0), no gene assigned.
- Malonyl-acyl-carrierprotein- + 7-methyl-octanoyl-ACP -> CO2 + ACP + 9-methyl-3-oxo-decanoyl-ACP in the cytosol. 7-methyl-octanoyl-ACP:malonyl-[acyl-carrier-protein] C-acyltransferase (decarboxylating) (EC 2.3.1.0), encoded by MASE_RS07905 and MASE_RS07925.
- NADPH + H+ + 9-methyl-3-oxo-decanoyl-ACP <-> NADP + 9-methyl-3-hydroxy-decanoyl-ACP in the cytosol. 9-methyl-3-oxo-decanoyl-ACP:NADP+ oxidoreductase (EC 1.1.1.0), encoded by MASE_RS07915.
- 9-methyl-3-hydroxy-decanoyl-ACP -> H2O + 9-methyl-trans-dec-2-enoyl-ACP in the cytosol. 9-methyl-3-hydroxy-decanoyl-ACP hydro-lyase (EC 4.2.1.0), no gene assigned.
- NADH + H+ + 9-methyl-trans-dec-2-enoyl-ACP -> NAD + 9-methyl-decanoyl-ACP in the cytosol. 9-methyl-trans-dec-2-enoyl-ACP:NAD+ oxidoreductase (A-specific) (EC 1.3.1.0), no gene assigned.
- Malonyl-acyl-carrierprotein- + 9-methyl-decanoyl-ACP -> CO2 + ACP + 11-methyl-3-oxo-dodecanoyl-ACP in the cytosol. 9-methyl-decanoyl-ACP:malonyl-[acyl-carrier-protein] C-acyltransferase (decarboxylating) (EC 2.3.1.0), encoded by MASE_RS07925 and MASE_RS07905.
- NADPH + H+ + 11-methyl-3-oxo-dodecanoyl-ACP <-> NADP + 11-methyl-3-hydroxy-dodecanoyl-ACP in the cytosol. 11-methyl-3-oxo-dodecanoyl-ACP:NADP+ oxidoreductase (EC 1.1.1.0), encoded by MASE_RS07915.
- 11-methyl-3-hydroxy-dodecanoyl-ACP -> H2O + 11-methyl-trans-dodec-2-enoyl-ACP in the cytosol. 11-methyl-3-hydroxy-dodecanoyl-ACP hydro-lyase (EC 4.2.1.0), no gene assigned.
- NADH + H+ + 11-methyl-trans-dodec-2-enoyl-ACP -> NAD + 11-methyl-dodecanoyl-ACP in the cytosol. 11-methyl-trans-dodec-2-enoyl-ACP:NAD+ oxidoreductase (A-specific) (EC 1.3.1.0), no gene assigned.
- Malonyl-acyl-carrierprotein- + 11-methyl-dodecanoyl-ACP -> CO2 + ACP + 13-methyl-3-oxo-tetra-decanoyl-ACP in the cytosol. 11-methyl-dodecanoyl-ACP:malonyl-[acyl-carrier-protein] C-acyltransferase (decarboxylating) (EC 2.3.1.0), encoded by MASE_RS07905 and MASE_RS07925.
- NADPH + H+ + 13-methyl-3-oxo-tetra-decanoyl-ACP <-> NADP + 13-methyl-3-hydroxy-tetra-decanoyl-ACP in the cytosol. 13-methyl-3-oxo-tetra-decanoyl-ACP:NADP+ oxidoreductase (EC 1.1.1.0), encoded by MASE_RS07915.
- 13-methyl-3-hydroxy-tetra-decanoyl-ACP -> H2O + 13-methyl-trans-tetra-dec-2-enoyl-ACP in the cytosol. 13-methyl-3-hydroxy-tetra-decanoyl-ACP hydro-lyase (EC 4.2.1.0), no gene assigned.
- NADH + H+ + 13-methyl-trans-tetra-dec-2-enoyl-ACP -> NAD + 13-methyl-tetra-decanoyl-ACP in the cytosol. 13-methyl-trans-tetra-dec-2-enoyl-ACP:NAD+ oxidoreductase (A-specific) (EC 1.3.1.0), no gene assigned.
- Malonyl-acyl-carrierprotein- + 13-methyl-tetra-decanoyl-ACP -> CO2 + ACP + 15-methyl-3-oxo-hexa-decanoyl-ACP in the cytosol. 13-methyl-tetra-decanoyl-ACP:malonyl-[acyl-carrier-protein] C-acyltransferase (decarboxylating) (EC 2.3.1.0), encoded by MASE_RS07905 and MASE_RS07925.
- NADPH + H+ + 15-methyl-3-oxo-hexa-decanoyl-ACP <-> NADP + 15-methyl-3-hydroxy-hexa-decanoyl-ACP in the cytosol. 15-methyl-3-oxo-hexa-decanoyl-ACP:NADP+ oxidoreductase (EC 1.1.1.0), encoded by MASE_RS07915.
- 15-methyl-3-hydroxy-hexa-decanoyl-ACP -> H2O + 15-methyl-trans-hexa-dec-2-enoyl-ACP in the cytosol. 15-methyl-3-hydroxy-hexa-decanoyl-ACP hydro-lyase (EC 4.2.1.0), no gene assigned.
- NADPH + H+ + 15-methyl-trans-hexa-dec-2-enoyl-ACP -> NADP + 15-methyl-hexa-decanoyl-ACP in the cytosol. 15-methyl-trans-hexa-dec-2-enoyl-ACP:NADP+ oxidoreductase (A-specific) (EC 1.3.1.0), no gene assigned.
- NADPH + H+ + 4-methyl-3-oxo-pentanoyl-ACP <-> NADP + 4-methyl-3-hydroxy-pentanoyl-ACP in the cytosol. 4-methyl-3-oxo-pentanoyl-ACP:NADP+ oxidoreductase (EC 1.1.1.0), encoded by MASE_RS07915.
- NADPH + H+ + 4-methyl-3-oxo-hexanoyl-ACP <-> NADP + 4-methyl-3-hydroxy-hexanoyl-ACP in the cytosol. 4-methyl-3-oxo-hexanoyl-ACP:NADP+ oxidoreductase (EC 1.1.1.0), encoded by MASE_RS07915.
- 4-methyl-3-hydroxy-hexanoyl-ACP -> H2O + 4-methyl-trans-hex-2-enoyl-ACP in the cytosol. 4-methyl-3-hydroxy-hexanoyl-ACP hydro-lyase (EC 4.2.1.0), no gene assigned.
- NADPH + H+ + 4-methyl-trans-hex-2-enoyl-ACP -> NADP + 4-methyl-hexanoyl-ACP in the cytosol. 4-methyl-trans-hex-2-enoyl-ACP:NADP+ oxidoreductase (A-specific) (EC 1.3.1.0), no gene assigned.
- Malonyl-acyl-carrierprotein- + 4-methyl-hexanoyl-ACP -> CO2 + ACP + 6-methyl-3-oxo-octanoyl-ACP in the cytosol. 4-methyl-hexanoyl-ACP:malonyl-[acyl-carrier-protein] C-acyltransferase (decarboxylating) (EC 2.3.1.0), encoded by MASE_RS07925 and MASE_RS07905.
- NADPH + H+ + 6-methyl-3-oxo-octanoyl-ACP <-> NADP + 6-methyl-3-hydroxy-octanoyl-ACP in the cytosol. 6-methyl-3-oxo-octanoyl-ACP:NADP+ oxidoreductase (EC 1.1.1.0), encoded by MASE_RS07915.
- 6-methyl-3-hydroxy-octanoyl-ACP -> H2O + 6-methyl-trans-oct-2-enoyl-ACP in the cytosol. 6-methyl-3-hydroxy-octanoyl-ACP hydro-lyase (EC 4.2.1.0), no gene assigned.
- NADH + H+ + 6-methyl-trans-oct-2-enoyl-ACP -> NAD + 6-methyl-octanoyl-ACP in the cytosol. 6-methyl-trans-oct-2-enoyl-ACP:NAD+ oxidoreductase (A-specific) (EC 1.3.1.0), no gene assigned.
- Malonyl-acyl-carrierprotein- + 6-methyl-octanoyl-ACP -> CO2 + ACP + 8-methyl-3-oxo-decanoyl-ACP in the cytosol. 6-methyl-octanoyl-ACP:malonyl-[acyl-carrier-protein] C-acyltransferase (decarboxylating) (EC 2.3.1.0), encoded by MASE_RS07905 and MASE_RS07925.
- NADPH + H+ + 8-methyl-3-oxo-decanoyl-ACP <-> NADP + 8-methyl-3-hydroxy-decanoyl-ACP in the cytosol. 8-methyl-3-oxo-decanoyl-ACP:NADP+ oxidoreductase (EC 1.1.1.0), encoded by MASE_RS07915.
- 8-methyl-3-hydroxy-decanoyl-ACP -> H2O + 8-methyl-trans-dec-2-enoyl-ACP in the cytosol. 8-methyl-3-hydroxy-decanoyl-ACP hydro-lyase (EC 4.2.1.0), no gene assigned.
- NADH + H+ + 8-methyl-trans-dec-2-enoyl-ACP -> NAD + 8-methyl-decanoyl-ACP in the cytosol. 8-methyl-trans-dec-2-enoyl-ACP:NAD+ oxidoreductase (A-specific) (EC 1.3.1.0), no gene assigned.
- Malonyl-acyl-carrierprotein- + 8-methyl-decanoyl-ACP -> CO2 + ACP + 10-methyl-3-oxo-dodecanoyl-ACP in the cytosol. 8-methyl-decanoyl-ACP:malonyl-[acyl-carrier-protein] C-acyltransferase (decarboxylating) (EC 2.3.1.0), encoded by MASE_RS07905 and MASE_RS07925.
- NADPH + H+ + 10-methyl-3-oxo-dodecanoyl-ACP <-> NADP + 10-methyl-3-hydroxy-dodecanoyl-ACP in the cytosol. 10-methyl-3-oxo-dodecanoyl-ACP:NADP+ oxidoreductase (EC 1.1.1.0), encoded by MASE_RS07915.
- 10-methyl-3-hydroxy-dodecanoyl-ACP -> H2O + 10-methyl-trans-dodec-2-enoyl-ACP in the cytosol. 10-methyl-3-hydroxy-dodecanoyl-ACP hydro-lyase (EC 4.2.1.0), no gene assigned.